One subsystem of GCA_000165735.1 (dienerlab/2026_strain_course), a genome-scale metabolic model of an organism or community that the file does not name: 5 reactions and 1 gene.

1. trans-4-Hydroxy-L-proline:NAD+ 5-oxidoreductase, EC 1.5.1.2
   NAD + trans-4-Hydroxy-L-proline => 2 H+ + NADH + 3-Hydroxy-L-1-pyrroline-5-carboxylate  (cytosol)
   Genes: GL538186_1_91

2. trans-4-Hydroxy-L-proline:NADP+ 5-oxidoreductase, EC 1.5.1.2
   NADP + trans-4-Hydroxy-L-proline => 2 H+ + NADPH + 3-Hydroxy-L-1-pyrroline-5-carboxylate  (cytosol)
   Genes: GL538186_1_91

3. L-Proline:NAD+ 5-oxidoreductase, EC 1.5.1.2
   2 H+ + NADH + 1-Pyrroline-5-carboxylate => NAD + L-Proline  (cytosol)
   Genes: GL538186_1_91

4. proline oxidase, EC 1.5.1.2
   L-Proline + Ubiquinone-8 => H+ + 1-Pyrroline-5-carboxylate + Ubiquinol-8  (cytosol)
   Genes: GL538186_1_91

5. L-Proline:NADP+ 5-oxidoreductase, EC 1.5.1.2
   2 H+ + NADPH + 1-Pyrroline-5-carboxylate => NADP + L-Proline  (cytosol)
   Genes: GL538186_1_91

Subsystem: L-arginine degradation VI (arginase 2 pathway)